Cardiolipin Biosynthesis CL(15:0/a-17:0/18:0/i-21:0) (SMP0300655)

Organism: Mus musculus
Category: Metabolite Pathway / Metabolic

Description:
Cardiolipin (CL) is an important component of the inner mitochondrial membrane where it constitutes about 20% of the total lipid composition. It is essential for the optimal function of numerous enzymes that are involved in mitochondrial energy metabolism (Wikipedia). Cardiolipin biosynthesis occurs mainly in the mitochondria, but there also exists an alternative synthesis route for CDP-diacylglycerol that takes place in the endoplasmic reticulum. This second route may supplement this pathway. All membrane-localized enzymes are coloured dark green in the image. First, dihydroxyacetone phosphate (or glycerone phosphate) from glycolysis is used by the cytosolic enzyme glycerol-3-phosphate dehydrogenase [NAD(+)] to synthesize sn-glycerol 3-phosphate. Second, the mitochondrial outer membrane enzyme glycerol-3-phosphate acyltransferase esterifies an acyl-group to the sn-1 position of sn-glycerol 3-phosphate to form 1-acyl-sn-glycerol 3-phosphate (lysophosphatidic acid or LPA). Third, the enzyme 1-acyl-sn-glycerol-3-phosphate acyltransferase converts LPA into phosphatidic acid (PA or 1,2-diacyl-sn-glycerol 3-phosphate) by esterifying an acyl-group to the sn-2 position of the glycerol backbone. PA is then transferred to the inner mitochondrial membrane to continue cardiolipin synthesis. Fourth, magnesium-dependent phosphatidate cytidylyltransferase catalyzes the conversion of PA into CDP-diacylglycerol. Fifth, CDP-diacylglycerol--glycerol-3-phosphate 3-phosphatidyltransferase synthesizes phosphatidylglycerophosphate (PGP). Sixth, phosphatidylglycerophosphatase and protein-tyrosine phosphatase dephosphorylates PGP to form phosphatidylglycerol (PG). Last, cardiolipin synthase catalyzes the synthesis of cardiolipin by transferring a phosphatidyl group from a second CDP-diacylglycerol to PG. It requires a divalent metal cation cofactor.

Proteins:
Glycerol-3-phosphate dehydrogenase [NAD(+)], cytoplasmic (Gpd1, P13707); Glycerol-3-phosphate dehydrogenase [NAD(+)], cytoplasmic (Gpd1, Q5DTS5); 1-Acyl-sn-glycerol-3-phosphate acyltransferase epsilon (Agpat5, Q9D1E8); 1-acyl-sn-glycerol-3-phosphate acyltransferase epsilon (Agpat5, Q8CGN6); Phosphatidate cytidylyltransferase 2 (Cds2, Q99L43); Phosphatidate cytidylyltransferase 2 (Cds2, Q6NSU1); CDP-diacylglycerol--glycerol-3-phosphate 3-phosphatidyltransferase, mitochondrial (Pgs1, Q8BHF7); CDP-diacylglycerol--glycerol-3-phosphate 3-phosphatidyltransferase, mitochondrial (Pgs1, Q8R4R7); Phosphatidylglycerophosphatase and protein-tyrosine phosphatase 1 (Ptpmt1, Q66GT5); Phosphatidylglycerophosphatase and protein-tyrosine phosphatase 1 (Ptpmt1, Q9D622); Glycerol-3-phosphate acyltransferase; Cardiolipin synthase

Genes in the diagram:
Gpam, Crls1

Metabolites:
CDP-DG(15:0/15:0); Coenzyme A; Cytidine monophosphate; Cytidine triphosphate; Dihydroxyacetone phosphate; Glycerol 3-phosphate; Hydrogen Ion; LysoPA(15:0/0:0); NAD; NADH; Oleoyl-CoA; PA(15:0/15:0); PG(16:0/16:0); PGP(15:0/15:0); Phosphate; Pyrophosphate; Tetradecanoyl-CoA ; Water

Reactions among these elements:
1. Dihydroxyacetone phosphate + NADH => Glycerol 3-phosphate + NAD; catalyst: Glycerol-3-phosphate dehydrogenase [NAD(+)], cytoplasmic (Gpd1)
2. CDP-DG(15:0/15:0) + Glycerol 3-phosphate => PGP(15:0/15:0) + Cytidine monophosphate; catalyst: CDP-diacylglycerol--glycerol-3-phosphate 3-phosphatidyltransferase, mitochondrial

References:
PMID 3027100, PMID 3755721, PMID 3015943, PMID 1721057, PMID 16682971, PMID 16141072